Biosynthesis of amino acids - Marinithermus hydrothermalis
KEGG pathway mhd01230
Organism: Marinithermus hydrothermalis (Prokaryotes > Bacteria > Deinococcota > Marinithermus)
Derived from the reference map by orthology, which does not show that the pathway is active here.
Class: Pathway map

This map presents a modular architecture of the biosynthesis pathways of twenty amino acids, which may be viewed as consisting of the core part and its extensions. The core part is the KEGG module for conversion of three-carbon compounds from glyceraldehyde-3P to pyruvate, together with the pathways around serine and glycine. This KEGG module is the most conserved one in the KEGG MODULE database and is found in almost all the completely sequenced genomes. The extensions are the pathways containing the reaction modules RM001, RM033, RM032, and RM002 for biosynthesis of branched-chain amino acids (left) and basic amino acids (bottom), and the pathways for biosynthesis of histidine and aromatic amino acids (top right). It is interesting to note that the so-called essential amino acids that cannot be synthesized in human and other organisms generally appear in these extensions. Furthermore, the bottom extension of basic amino acids appears to be most divergent containing multiple pathways for lysine biosynthesis and multiple gene sets for arginine biosynthesis.

Valine/isoleucine biosynthesis, pyruvate => valine / 2-oxobutanoate => isoleucine (module M00019, complete in this genome)
1. Pyruvate => (S)-2-Acetolactate. (S)-2-Acetolactate + CO2 <=> 2 Pyruvate (R00226, EC 2.2.1.6). Catalysed by acetolactate synthase I/II/III large subunit: Marky_0956; acetolactate synthase I/III small subunit: Marky_0957.
2. (S)-2-Acetolactate <=> 3-Hydroxy-3-methyl-2-oxobutanoic acid (R05071, EC 1.1.1.86). Catalysed by ketol-acid reductoisomerase: Marky_0958.
3. 3-Hydroxy-3-methyl-2-oxobutanoic acid => (R)-2,3-Dihydroxy-3-methylbutanoate. (R)-2,3-Dihydroxy-3-methylbutanoate + NADP+ <=> 3-Hydroxy-3-methyl-2-oxobutanoic acid + NADPH + H+ (R04440, EC 1.1.1.86). Catalysed by ketol-acid reductoisomerase: Marky_0958.
Alternative to steps 2-3: (S)-2-Acetolactate => (R)-2,3-Dihydroxy-3-methylbutanoate. (R)-2,3-Dihydroxy-3-methylbutanoate + NADP+ <=> (S)-2-Acetolactate + NADPH + H+ (R04439, EC 1.1.1.86). Catalysed by ketol-acid reductoisomerase: Marky_0958.
4. (R)-2,3-Dihydroxy-3-methylbutanoate => 3-Methyl-2-oxobutanoic acid. (R)-2,3-Dihydroxy-3-methylbutanoate <=> 3-Methyl-2-oxobutanoic acid + H2O (R04441, EC 4.2.1.9). Catalysed by dihydroxy-acid dehydratase: Marky_0950.
5. 3-Methyl-2-oxobutanoic acid <=> L-Valine. L-Valine + 2-Oxoglutarate <=> 3-Methyl-2-oxobutanoic acid + L-Glutamate (R01214, EC 2.6.1.42). Catalysed by branched-chain amino acid aminotransferase: Marky_2055.
6. New starting compound: 2-Oxobutanoate => (S)-2-Aceto-2-hydroxybutanoate. Pyruvate + 2-Oxobutanoate <=> (S)-2-Aceto-2-hydroxybutanoate + CO2 (R08648, EC 2.2.1.6). Catalysed by acetolactate synthase I/II/III large subunit: Marky_0956; acetolactate synthase I/III small subunit: Marky_0957.
7. (S)-2-Aceto-2-hydroxybutanoate <=> (R)-3-Hydroxy-3-methyl-2-oxopentanoate (R05069, EC 1.1.1.86). Catalysed by ketol-acid reductoisomerase: Marky_0958.
8. (R)-3-Hydroxy-3-methyl-2-oxopentanoate => (R)-2,3-Dihydroxy-3-methylpentanoate. (R)-2,3-Dihydroxy-3-methylpentanoate + NADP+ <=> (R)-3-Hydroxy-3-methyl-2-oxopentanoate + NADPH + H+ (R05068, EC 1.1.1.86). Catalysed by ketol-acid reductoisomerase: Marky_0958.
9. (R)-2,3-Dihydroxy-3-methylpentanoate => (S)-3-Methyl-2-oxopentanoic acid. (R)-2,3-Dihydroxy-3-methylpentanoate <=> (S)-3-Methyl-2-oxopentanoic acid + H2O (R05070, EC 4.2.1.9). Catalysed by dihydroxy-acid dehydratase: Marky_0950.
10. (S)-3-Methyl-2-oxopentanoic acid <=> L-Isoleucine. L-Isoleucine + 2-Oxoglutarate <=> (S)-3-Methyl-2-oxopentanoic acid + L-Glutamate (R02199, EC 2.6.1.42). Catalysed by branched-chain amino acid aminotransferase: Marky_2055.

Tryptophan biosynthesis, chorismate => tryptophan (module M00023, complete in this genome)
1. Chorismate => Anthranilate. Chorismate + Ammonia <=> Anthranilate + Pyruvate + H2O (R00985, EC 4.1.3.27). Catalysed by anthranilate synthase component I: Marky_0254; anthranilate synthase component II: Marky_0253. Alternatively: Chorismate + L-Glutamine <=> Anthranilate + Pyruvate + L-Glutamate (R00986, EC 4.1.3.27). Catalysed by anthranilate synthase component I: Marky_0254; anthranilate synthase component II: Marky_0253.
2. Anthranilate => N-(5-Phospho-D-ribosyl)anthranilate. N-(5-Phospho-D-ribosyl)anthranilate + Diphosphate <=> Anthranilate + 5-Phospho-alpha-D-ribose 1-diphosphate (R01073, EC 2.4.2.18). Catalysed by anthranilate phosphoribosyltransferase: Marky_0250.
3. N-(5-Phospho-D-ribosyl)anthranilate <=> 1-(2-Carboxyphenylamino)-1-deoxy-D-ribulose 5-phosphate (R03509, EC 5.3.1.24). Catalysed by phosphoribosylanthranilate isomerase: Marky_0127.
4. 1-(2-Carboxyphenylamino)-1-deoxy-D-ribulose 5-phosphate => Indoleglycerol phosphate. 1-(2-Carboxyphenylamino)-1-deoxy-D-ribulose 5-phosphate <=> Indoleglycerol phosphate + CO2 + H2O (R03508, EC 4.1.1.48). Catalysed by indole-3-glycerol phosphate synthase: Marky_1308.
5. Indoleglycerol phosphate => L-Tryptophan. L-Serine + Indoleglycerol phosphate <=> L-Tryptophan + D-Glyceraldehyde 3-phosphate + H2O (R02722, EC 4.2.1.20). Catalysed by tryptophan synthase alpha chain: Marky_1203; tryptophan synthase beta chain: Marky_1202.

Glycolysis, core module involving three-carbon compounds (module M00002, complete in this genome)
1. Glycerone phosphate <=> D-Glyceraldehyde 3-phosphate. D-Glyceraldehyde 3-phosphate <=> Glycerone phosphate (R01015, EC 5.3.1.1). Catalysed by triosephosphate isomerase (TIM): Marky_1209.
2. D-Glyceraldehyde 3-phosphate <=> 3-Phospho-D-glyceroyl phosphate. D-Glyceraldehyde 3-phosphate + Orthophosphate + NAD+ <=> 3-Phospho-D-glyceroyl phosphate + NADH + H+ (R01061, EC 1.2.1.12). Catalysed by glyceraldehyde 3-phosphate dehydrogenase (phosphorylating): Marky_1211, Marky_1330.
3. 3-Phospho-D-glyceroyl phosphate <=> 3-Phospho-D-glycerate. ATP + 3-Phospho-D-glycerate <=> ADP + 3-Phospho-D-glyceroyl phosphate (R01512, EC 2.7.2.3). Catalysed by phosphoglycerate kinase: Marky_1210.
4. 3-Phospho-D-glycerate <=> 2-Phospho-D-glycerate. 2-Phospho-D-glycerate <=> 3-Phospho-D-glycerate (R01518, EC 5.4.2.12). Catalysed by 2,3-bisphosphoglycerate-independent phosphoglycerate mutase: Marky_1732; 2,3-bisphosphoglycerate-independent phosphoglycerate mutase: Marky_0155.
5. 2-Phospho-D-glycerate <=> Phosphoenolpyruvate. 2-Phospho-D-glycerate <=> Phosphoenolpyruvate + H2O (R00658, EC 4.2.1.11). Catalysed by enolase 1/2/3: Marky_0003.
6. Phosphoenolpyruvate => Pyruvate. ATP + Pyruvate <=> ADP + Phosphoenolpyruvate (R00200, EC 2.7.1.40). Catalysed by pyruvate kinase: Marky_0004.

Threonine biosynthesis, aspartate => homoserine => threonine (module M00018, complete in this genome)
1. L-Aspartate => 4-Phospho-L-aspartate. ATP + L-Aspartate <=> ADP + 4-Phospho-L-aspartate (R00480, EC 2.7.2.4). Catalysed by aspartate kinase: Marky_1492.
2. 4-Phospho-L-aspartate => L-Aspartate 4-semialdehyde. L-Aspartate 4-semialdehyde + Orthophosphate + NADP+ <=> 4-Phospho-L-aspartate + NADPH + H+ (R02291, EC 1.2.1.11). Catalysed by aspartate-semialdehyde dehydrogenase: Marky_1381.
3. L-Aspartate 4-semialdehyde => L-Homoserine. L-Homoserine + NAD+ <=> L-Aspartate 4-semialdehyde + NADH + H+ (R01773, EC 1.1.1.3). Catalysed by homoserine dehydrogenase: Marky_1494. Alternatively: L-Homoserine + NADP+ <=> L-Aspartate 4-semialdehyde + NADPH + H+ (R01775, EC 1.1.1.3). Catalysed by homoserine dehydrogenase: Marky_1494.
4. L-Homoserine => O-Phospho-L-homoserine. ATP + L-Homoserine <=> ADP + O-Phospho-L-homoserine (R01771, EC 2.7.1.39). Catalysed by homoserine kinase: Marky_0487.
5. O-Phospho-L-homoserine => L-Threonine. O-Phospho-L-homoserine + H2O <=> L-Threonine + Orthophosphate (R01466, EC 4.2.3.1). Catalysed by threonine synthase: Marky_1495.

Lysine biosynthesis, mediated by LysW, 2-aminoadipate => lysine (module M00031, complete in this genome)
1. L-2-Aminoadipate => LysW-gamma-L-alpha-aminoadipate. L-2-Aminoadipate + alpha-Aminoadipate carrier protein LysW + ATP <=> LysW-gamma-L-alpha-aminoadipate + ADP + Orthophosphate (R09775, EC 6.3.2.43). Catalysed by [lysine-biosynthesis-protein LysW]---L-2-aminoadipate ligase: Marky_0668.
2. LysW-gamma-L-alpha-aminoadipate => LysW-gamma-L-alpha-aminoadipyl 6-phosphate. LysW-gamma-L-alpha-aminoadipate + ATP <=> LysW-gamma-L-alpha-aminoadipyl 6-phosphate + ADP (R09776, EC 2.7.2.17). Catalysed by [amino group carrier protein]-L-2-aminoadipate/L-glutamate 6-kinase: Marky_0666.
3. LysW-gamma-L-alpha-aminoadipyl 6-phosphate => LysW-gamma-L-alpha-aminoadipate 6-semialdehyde. LysW-gamma-L-alpha-aminoadipyl 6-phosphate + NADPH + H+ <=> LysW-gamma-L-alpha-aminoadipate 6-semialdehyde + NADP+ + Orthophosphate (R09777, EC 1.2.1.103). Catalysed by [amino group carrier protein]-6-phospho-L-2-aminoadipate/5-phospho-L-glutamate reductase: Marky_0667.
4. LysW-gamma-L-alpha-aminoadipate 6-semialdehyde => LysW-gamma-L-lysine. LysW-gamma-L-alpha-aminoadipate 6-semialdehyde + L-Glutamate <=> LysW-gamma-L-lysine + 2-Oxoglutarate (R09778, EC 2.6.1.118). Catalysed by [amino-group carrier protein]-gamma-(L-lysyl/L-ornithyl)-L-glutamate aminotransferase: Marky_0665.
5. LysW-gamma-L-lysine => L-Lysine. LysW-gamma-L-lysine + H2O <=> L-Lysine + alpha-Aminoadipate carrier protein LysW (R09779, EC 3.5.1.130). Catalysed by [amino group carrier protein]-lysine/ornithine hydrolase: Marky_0663.

Lysine biosynthesis, 2-oxoglutarate => 2-oxoadipate (module M00433, complete in this genome)
1. 2-Oxoglutarate + Acetyl-CoA => (R)-2-Hydroxybutane-1,2,4-tricarboxylate. Acetyl-CoA + H2O + 2-Oxoglutarate <=> (R)-2-Hydroxybutane-1,2,4-tricarboxylate + CoA (R00271, EC 2.3.3.14). Catalysed by homocitrate synthase: Marky_0673.
2. (R)-2-Hydroxybutane-1,2,4-tricarboxylate => (Z)-But-1-ene-1,2,4-tricarboxylate. (R)-2-Hydroxybutane-1,2,4-tricarboxylate <=> (Z)-But-1-ene-1,2,4-tricarboxylate + H2O (R03444, EC 4.2.1.114). Catalysed by methanogen homoaconitase large subunit: Marky_0672; methanogen homoaconitase small subunit: Marky_0671.
3. (Z)-But-1-ene-1,2,4-tricarboxylate => Homoisocitrate. Homoisocitrate <=> (Z)-But-1-ene-1,2,4-tricarboxylate + H2O (R04371, EC 4.2.1.114). Catalysed by methanogen homoaconitase large subunit: Marky_0672; methanogen homoaconitase small subunit: Marky_0671.
Alternative to steps 2-3: (R)-2-Hydroxybutane-1,2,4-tricarboxylate <=> Homoisocitrate (R09720, EC 4.2.1.114). Catalysed by methanogen homoaconitase large subunit: Marky_0672; methanogen homoaconitase small subunit: Marky_0671.
4. Homoisocitrate => 2-Oxoadipate. Homoisocitrate + NAD+ <=> 2-Oxoadipate + CO2 + NADH + H+ (R01934, EC 1.1.1.87). Catalysed by homoisocitrate dehydrogenase: Marky_1533.

Pentose phosphate pathway, non-oxidative phase, fructose-6P => ribose-5P (module M00007, complete in this genome)
1. D-Fructose 6-phosphate + D-Glyceraldehyde 3-phosphate <=> D-Erythrose 4-phosphate + D-Xylulose 5-phosphate (R01067, EC 2.2.1.1). Catalysed by transketolase: Marky_0815, Marky_0944, Marky_0945.
2. D-Erythrose 4-phosphate + D-Fructose 6-phosphate <=> Sedoheptulose 7-phosphate + D-Glyceraldehyde 3-phosphate. Sedoheptulose 7-phosphate + D-Glyceraldehyde 3-phosphate <=> D-Erythrose 4-phosphate + D-Fructose 6-phosphate (R08575, EC 2.2.1.2). Catalysed by transaldolase: Marky_1231.
3. Sedoheptulose 7-phosphate + D-Glyceraldehyde 3-phosphate <=> D-Ribose 5-phosphate + D-Xylulose 5-phosphate (R01641, EC 2.2.1.1). Catalysed by transketolase: Marky_0815, Marky_0944, Marky_0945.
4. D-Xylulose 5-phosphate <=> D-Ribulose 5-phosphate. D-Ribulose 5-phosphate <=> D-Xylulose 5-phosphate (R01529, EC 5.1.3.1). Catalysed by ribulose-phosphate 3-epimerase: Marky_0919.
5. D-Ribulose 5-phosphate <=> D-Ribose 5-phosphate. D-Ribose 5-phosphate <=> D-Ribulose 5-phosphate (R01056, EC 5.3.1.6). Catalysed by ribose 5-phosphate isomerase A: Marky_1177.

Citrate cycle, first carbon oxidation, oxaloacetate => 2-oxoglutarate (module M00010, complete in this genome)
1. Oxaloacetate + Acetyl-CoA => Citrate. Citrate + CoA <=> Acetyl-CoA + H2O + Oxaloacetate (R00351, EC 2.3.3.5). Catalysed by 2-methylcitrate synthase: Marky_1069.
2. Citrate => Isocitrate. Citrate <=> cis-Aconitate + H2O (R01325, EC 4.2.1.3). Catalysed by aconitate hydratase A / 2-methylisocitrate dehydratase: Marky_1058. Then: Isocitrate <=> cis-Aconitate + H2O (R01900, EC 4.2.1.3). Catalysed by aconitate hydratase A / 2-methylisocitrate dehydratase: Marky_1058. Alternatively: Citrate <=> Isocitrate (R01324, EC 4.2.1.3). Catalysed by aconitate hydratase A / 2-methylisocitrate dehydratase: Marky_1058.
3. Isocitrate => 2-Oxoglutarate. Isocitrate + NADP+ <=> Oxalosuccinate + NADPH + H+ (R01899, EC 1.1.1.42). Catalysed by isocitrate dehydrogenase: Marky_1438. Then: Oxalosuccinate <=> 2-Oxoglutarate + CO2 (R00268, EC 1.1.1.42). Catalysed by isocitrate dehydrogenase: Marky_1438. Alternatively: Isocitrate + NADP+ <=> 2-Oxoglutarate + CO2 + NADPH + H+ (R00267, EC 1.1.1.42). Catalysed by isocitrate dehydrogenase: Marky_1438.

Proline biosynthesis, glutamate => proline (module M00015, complete in this genome)
1. L-Glutamate => L-Glutamyl 5-phosphate. ATP + L-Glutamate <=> ADP + L-Glutamyl 5-phosphate (R00239, EC 2.7.2.11). Catalysed by glutamate 5-kinase: Marky_1887.
2. L-Glutamyl 5-phosphate => L-Glutamate 5-semialdehyde. L-Glutamate 5-semialdehyde + Orthophosphate + NADP+ <=> L-Glutamyl 5-phosphate + NADPH + H+ (R03313, EC 1.2.1.41). Catalysed by glutamate-5-semialdehyde dehydrogenase: Marky_1888.
3. L-Glutamate 5-semialdehyde => (S)-1-Pyrroline-5-carboxylate. L-Glutamate 5-semialdehyde <=> (S)-1-Pyrroline-5-carboxylate + H2O (R03314). Non-enzymatic.
4. (S)-1-Pyrroline-5-carboxylate => L-Proline. L-Proline + NADP+ <=> (S)-1-Pyrroline-5-carboxylate + NADPH + H+ (R01251, EC 1.5.1.2). Catalysed by pyrroline-5-carboxylate reductase: Marky_1189.

Arginine biosynthesis, ornithine => arginine (module M00844, complete in this genome)
1. Carbamoyl phosphate + L-Ornithine => L-Citrulline. Carbamoyl phosphate + L-Ornithine <=> Orthophosphate + L-Citrulline (R01398, EC 2.1.3.3). Catalysed by ornithine carbamoyltransferase: Marky_1757.
2. L-Citrulline + L-Aspartate => N-(L-Arginino)succinate. ATP + L-Citrulline + L-Aspartate <=> AMP + Diphosphate + N-(L-Arginino)succinate (R01954, EC 6.3.4.5). Catalysed by argininosuccinate synthase: Marky_0776.
3. N-(L-Arginino)succinate => L-Arginine + Fumarate. N-(L-Arginino)succinate <=> Fumarate + L-Arginine (R01086, EC 4.3.2.1). Catalysed by argininosuccinate lyase: Marky_0777.

Methionine biosynthesis, aspartate => homoserine => methionine (module M00017, partly present)
1. L-Aspartate => 4-Phospho-L-aspartate. Reaction R00480 (Marky_1492), as in step 1 of module M00018.
2. 4-Phospho-L-aspartate => L-Aspartate 4-semialdehyde. Reaction R02291 (Marky_1381), as in step 2 of module M00018.
3. L-Aspartate 4-semialdehyde => L-Homoserine. Reaction R01773 (Marky_1494), as in step 3 of module M00018. Alternatively: Reaction R01775 (Marky_1494), as in step 3 of module M00018.
4. L-Homoserine => O-Succinyl-L-homoserine. Succinyl-CoA + L-Homoserine <=> CoA + O-Succinyl-L-homoserine (R01777, EC 2.3.1.46). Catalysed by homoserine O-acetyltransferase/O-succinyltransferase: Marky_0988.
5. O-Succinyl-L-homoserine => L-Cystathionine. O-Succinyl-L-homoserine + L-Cysteine <=> L-Cystathionine + Succinate (R03260, EC 2.5.1.48). Catalysed by cystathionine gamma-synthase: Marky_0572, Marky_0634.
6. From the product of step 3: L-Homoserine => O-Phospho-L-homoserine. Reaction R01771 (Marky_0487), as in step 4 of module M00018.
7. O-Phospho-L-homoserine => L-Cystathionine. Reaction R13363. No gene is listed for this step.
8. L-Cystathionine => L-Homocysteine. Reaction R01286. No gene is listed for this step.
9. L-Homocysteine => L-Methionine. 5-Methyltetrahydropteroyltri-L-glutamate + L-Homocysteine <=> Tetrahydropteroyltri-L-glutamate + L-Methionine (R04405, EC 2.1.1.14). Catalysed by 5-methyltetrahydropteroyltriglutamate--homocysteine methyltransferase: Marky_1159.

Histidine biosynthesis, PRPP => histidine (module M00026, partly present)
1. 5-Phospho-alpha-D-ribose 1-diphosphate => 1-(5-Phospho-D-ribosyl)-ATP. 1-(5-Phospho-D-ribosyl)-ATP + Diphosphate <=> ATP + 5-Phospho-alpha-D-ribose 1-diphosphate (R01071, EC 2.4.2.17). Catalysed by ATP phosphoribosyltransferase: Marky_0139; ATP phosphoribosyltransferase regulatory subunit: Marky_0138.
2. 1-(5-Phospho-D-ribosyl)-ATP => Phosphoribosyl-AMP. 1-(5-Phospho-D-ribosyl)-ATP + H2O <=> Phosphoribosyl-AMP + Diphosphate (R04035, EC 3.6.1.31). Catalysed by phosphoribosyl-AMP cyclohydrolase / phosphoribosyl-ATP pyrophosphohydrolase: Marky_1477.
3. Phosphoribosyl-AMP => 5-(5-Phospho-D-ribosylaminoformimino)-1-(5-phosphoribosyl)-imidazole-4-carboxamide. Phosphoribosyl-AMP + H2O <=> 5-(5-Phospho-D-ribosylaminoformimino)-1-(5-phosphoribosyl)-imidazole-4-carboxamide (R04037, EC 3.5.4.19). Catalysed by phosphoribosyl-AMP cyclohydrolase / phosphoribosyl-ATP pyrophosphohydrolase: Marky_1477.
4. 5-(5-Phospho-D-ribosylaminoformimino)-1-(5-phosphoribosyl)-imidazole-4-carboxamide => N-(5'-Phospho-D-1'-ribulosylformimino)-5-amino-1-(5''-phospho-D-ribosyl)-4-imidazolecarboxamide. Reaction R04640. No gene is listed for this step.
5. N-(5'-Phospho-D-1'-ribulosylformimino)-5-amino-1-(5''-phospho-D-ribosyl)-4-imidazolecarboxamide => D-erythro-1-(Imidazol-4-yl)glycerol 3-phosphate. N-(5'-Phospho-D-1'-ribulosylformimino)-5-amino-1-(5''-phospho-D-ribosyl)-4-imidazolecarboxamide + L-Glutamine <=> D-erythro-1-(Imidazol-4-yl)glycerol 3-phosphate + 1-(5'-Phosphoribosyl)-5-amino-4-imidazolecarboxamide + L-Glutamate (R04558, EC 4.3.2.10). Catalysed by imidazole glycerol-phosphate synthase subunit HisF: Marky_1476; imidazole glycerol-phosphate synthase subunit HisH: Marky_0649.
6. D-erythro-1-(Imidazol-4-yl)glycerol 3-phosphate => 3-(Imidazol-4-yl)-2-oxopropyl phosphate. D-erythro-1-(Imidazol-4-yl)glycerol 3-phosphate <=> 3-(Imidazol-4-yl)-2-oxopropyl phosphate + H2O (R03457, EC 4.2.1.19). Catalysed by imidazoleglycerol-phosphate dehydratase: Marky_0648.
7. 3-(Imidazol-4-yl)-2-oxopropyl phosphate => L-Histidinol phosphate. L-Histidinol phosphate + 2-Oxoglutarate <=> 3-(Imidazol-4-yl)-2-oxopropyl phosphate + L-Glutamate (R03243, EC 2.6.1.9). Catalysed by histidinol-phosphate aminotransferase: Marky_0647.
8. L-Histidinol phosphate => L-Histidinol. L-Histidinol phosphate + H2O <=> L-Histidinol + Orthophosphate (R03013, EC 3.1.3.15). Catalysed by histidinol-phosphatase (PHP family): Marky_1873.
9. L-Histidinol => L-Histidinal. L-Histidinol + NAD+ <=> L-Histidinal + NADH + H+ (R03012, EC 1.1.1.23). Catalysed by histidinol dehydrogenase: Marky_1000.
10. L-Histidinal => L-Histidine. L-Histidinal + H2O + NAD+ <=> L-Histidine + NADH + H+ (R01163, EC 1.1.1.23). Catalysed by histidinol dehydrogenase: Marky_1000.

Shikimate pathway, phosphoenolpyruvate + erythrose-4P => chorismate (module M00022, partly present)
1. Phosphoenolpyruvate + D-Erythrose 4-phosphate => 2-Dehydro-3-deoxy-D-arabino-heptonate 7-phosphate. Phosphoenolpyruvate + D-Erythrose 4-phosphate + H2O <=> 2-Dehydro-3-deoxy-D-arabino-heptonate 7-phosphate + Orthophosphate (R01826, EC 2.5.1.54). Catalysed by 3-deoxy-7-phosphoheptulonate synthase: Marky_1146; 3-deoxy-7-phosphoheptulonate synthase / chorismate mutase: Marky_0119.
2. 2-Dehydro-3-deoxy-D-arabino-heptonate 7-phosphate => 3-Dehydroquinate. 2-Dehydro-3-deoxy-D-arabino-heptonate 7-phosphate <=> 3-Dehydroquinate + Orthophosphate (R03083, EC 4.2.3.4). Catalysed by 3-dehydroquinate synthase: Marky_1545.
3. 3-Dehydroquinate => 3-Dehydroshikimate. 3-Dehydroquinate <=> 3-Dehydroshikimate + H2O (R03084, EC 4.2.1.10). Catalysed by 3-dehydroquinate dehydratase II: Marky_1546.
4. 3-Dehydroshikimate => Shikimate. Reaction R02413. No gene is listed for this step.
5. Shikimate => Shikimate 3-phosphate. ATP + Shikimate <=> ADP + Shikimate 3-phosphate (R02412, EC 2.7.1.71). Catalysed by shikimate kinase: Marky_1544.
6. Shikimate 3-phosphate => 5-O-(1-Carboxyvinyl)-3-phosphoshikimate. Phosphoenolpyruvate + Shikimate 3-phosphate <=> Orthophosphate + 5-O-(1-Carboxyvinyl)-3-phosphoshikimate (R03460, EC 2.5.1.19). Catalysed by 3-phosphoshikimate 1-carboxyvinyltransferase: Marky_0675.
7. 5-O-(1-Carboxyvinyl)-3-phosphoshikimate => Chorismate. 5-O-(1-Carboxyvinyl)-3-phosphoshikimate <=> Chorismate + Orthophosphate (R01714, EC 4.2.3.5). Catalysed by chorismate synthase: Marky_1543.

Ornithine biosynthesis, glutamate => ornithine (module M00028, partly present)
1. L-Glutamate => N-Acetyl-L-glutamate. Acetyl-CoA + L-Glutamate <=> CoA + N-Acetyl-L-glutamate (R00259, EC 2.3.1.1). Catalysed by amino-acid N-acetyltransferase: Marky_0778; glutamate N-acetyltransferase / amino-acid N-acetyltransferase: Marky_1755.
2. N-Acetyl-L-glutamate => N-Acetyl-L-glutamate 5-phosphate. ATP + N-Acetyl-L-glutamate <=> ADP + N-Acetyl-L-glutamate 5-phosphate (R02649, EC 2.7.2.8). Catalysed by acetylglutamate kinase: Marky_0535.
3. N-Acetyl-L-glutamate 5-phosphate => N-Acetyl-L-glutamate 5-semialdehyde. N-Acetyl-L-glutamate 5-semialdehyde + Orthophosphate + NADP+ <=> N-Acetyl-L-glutamate 5-phosphate + NADPH + H+ (R03443, EC 1.2.1.38). Catalysed by N-acetyl-gamma-glutamyl-phosphate reductase: Marky_1756.
4. N-Acetyl-L-glutamate 5-semialdehyde => N-Acetylornithine. Reaction R02283. No gene is listed for this step.
5. N-Acetylornithine => L-Ornithine. N-Acetylornithine + L-Glutamate <=> L-Ornithine + N-Acetyl-L-glutamate (R02282, EC 2.3.1.35). Catalysed by glutamate N-acetyltransferase / amino-acid N-acetyltransferase: Marky_1755.

Ornithine biosynthesis, mediated by LysW, glutamate => ornithine (module M00763, partly present)
1. L-Glutamate => LysW-L-glutamate. Reaction R10929. No gene is listed for this step.
2. LysW-L-glutamate => LysW-L-glutamyl 5-phosphate. LysW-L-glutamate + ATP <=> LysW-L-glutamyl 5-phosphate + ADP (R10930, EC 2.7.2.19). Catalysed by [amino group carrier protein]-L-2-aminoadipate/L-glutamate 6-kinase: Marky_0666.
3. LysW-L-glutamyl 5-phosphate => LysW-L-glutamate 5-semialdehyde. LysW-L-glutamyl 5-phosphate + NADPH + H+ <=> LysW-L-glutamate 5-semialdehyde + NADP+ + Orthophosphate (R10931, EC 1.2.1.106). Catalysed by [amino group carrier protein]-6-phospho-L-2-aminoadipate/5-phospho-L-glutamate reductase: Marky_0667.
4. LysW-L-glutamate 5-semialdehyde => LysW-L-ornithine. LysW-L-glutamate 5-semialdehyde + L-Glutamate <=> LysW-L-ornithine + 2-Oxoglutarate (R10932, EC 2.6.1.-). Catalysed by [amino-group carrier protein]-gamma-(L-lysyl/L-ornithyl)-L-glutamate aminotransferase: Marky_0665.
5. LysW-L-ornithine => L-Ornithine. LysW-L-ornithine + H2O <=> L-Ornithine + alpha-Aminoadipate carrier protein LysW (R10933, EC 3.5.1.132). Catalysed by [amino group carrier protein]-lysine/ornithine hydrolase: Marky_0663.

Phenylalanine biosynthesis, chorismate => phenylpyruvate => phenylalanine (module M00024, partly present)
1. Chorismate <=> Prephenate (R01715, EC 5.4.99.5). Catalysed by chorismate mutase: Marky_1170; 3-deoxy-7-phosphoheptulonate synthase / chorismate mutase: Marky_0119.
2. Prephenate => Phenylpyruvate. Prephenate <=> Phenylpyruvate + H2O + CO2 (R01373, EC 4.2.1.51). Catalysed by prephenate dehydratase: Marky_1353.
3. Phenylpyruvate => L-Phenylalanine. L-Phenylalanine + 2-Oxoglutarate <=> Phenylpyruvate + L-Glutamate (R00694, EC 2.6.1.1, 2.6.1.9). Catalysed by aspartate aminotransferase: Marky_0033; histidinol-phosphate aminotransferase: Marky_0647.

Tyrosine biosynthesis, chorismate => HPP => tyrosine (module M00025, partly present)
1. Chorismate => Prephenate. Reaction R01715 (Marky_1170, Marky_0119), as in step 1 of module M00024.
2. Prephenate => 3-(4-Hydroxyphenyl)pyruvate. Prephenate + NAD+ <=> 3-(4-Hydroxyphenyl)pyruvate + CO2 + NADH + H+ (R01728, EC 1.3.1.12). Catalysed by prephenate dehydrogenase: Marky_1145.
3. 3-(4-Hydroxyphenyl)pyruvate => L-Tyrosine. L-Tyrosine + 2-Oxoglutarate <=> 3-(4-Hydroxyphenyl)pyruvate + L-Glutamate (R00734, EC 2.6.1.1, 2.6.1.9). Catalysed by aspartate aminotransferase: Marky_0033; histidinol-phosphate aminotransferase: Marky_0647.

Isoleucine biosynthesis, pyruvate => 2-oxobutanoate (module M00535, partly present)
1. Pyruvate => (R)-2-Methylmalate. Reaction R07399. No gene is listed for this step.
2. (R)-2-Methylmalate => 2-Methylmaleate. (R)-2-Methylmalate <=> 2-Methylmaleate + H2O (R03896, EC 4.2.1.35). Catalysed by 3-isopropylmalate/(R)-2-methylmalate dehydratase large subunit: Marky_0954; 3-isopropylmalate/(R)-2-methylmalate dehydratase small subunit: Marky_0953.
3. 2-Methylmaleate => D-erythro-3-Methylmalate. 2-Methylmaleate + H2O <=> D-erythro-3-Methylmalate (R03898, EC 4.2.1.35). Catalysed by 3-isopropylmalate/(R)-2-methylmalate dehydratase large subunit: Marky_0954; 3-isopropylmalate/(R)-2-methylmalate dehydratase small subunit: Marky_0953.
4. D-erythro-3-Methylmalate => 2-Oxobutanoate. 2-Oxobutanoate + CO2 + NADH + H+ <=> D-erythro-3-Methylmalate + NAD+ (R00994, EC 1.1.1.85). Catalysed by 3-isopropylmalate dehydrogenase: Marky_0952.

Cysteine biosynthesis, methionine => cysteine (module M00609, partly present)
1. L-Methionine => S-Adenosyl-L-methionine. Orthophosphate + Diphosphate + S-Adenosyl-L-methionine <=> ATP + L-Methionine + H2O (R00177, EC 2.5.1.6). Catalysed by S-adenosylmethionine synthetase: Marky_0623.
2. S-Adenosyl-L-methionine <=> S-Adenosyl-L-homocysteine (R10404, EC 2.1.1.-). Catalysed by putative AdoMet-dependent methyltransferase: Marky_0635.
3. S-Adenosyl-L-homocysteine => S-Ribosyl-L-homocysteine. Reaction R00194. No gene is listed for this step.
4. S-Ribosyl-L-homocysteine => L-Homocysteine. S-Ribosyl-L-homocysteine <=> (S)-4,5-Dihydroxypentane-2,3-dione + L-Homocysteine (R01291, EC 4.4.1.21). Catalysed by S-ribosylhomocysteine lyase: Marky_0393.
5. L-Homocysteine => L-Cystathionine. Reaction R10305. No gene is listed for this step.
6. L-Cystathionine => L-Cysteine. Reaction R01001. No gene is listed for this step.

Further reactions
L-Aspartate 4-semialdehyde => (2S,4S)-4-Hydroxy-2,3,4,5-tetrahydrodipicolinate. L-Aspartate 4-semialdehyde + Pyruvate <=> (2S,4S)-4-Hydroxy-2,3,4,5-tetrahydrodipicolinate + H2O (R10147, EC 4.3.3.7). Catalysed by 4-hydroxy-tetrahydrodipicolinate synthase: Marky_1261.
L-Arginine => L-Ornithine + Urea. L-Arginine + H2O <=> L-Ornithine + Urea (R00551, EC 3.5.3.1). Catalysed by arginase: Marky_0850.
D-Fructose 6-phosphate <=> D-Fructose 1,6-bisphosphate. ATP + D-Fructose 6-phosphate <=> ADP + D-Fructose 1,6-bisphosphate (R00756, EC 2.7.1.11). Catalysed by 6-phosphofructokinase 1: Marky_1785.
D-Fructose 1,6-bisphosphate <=> D-Glyceraldehyde 3-phosphate. D-Fructose 1,6-bisphosphate <=> Glycerone phosphate + D-Glyceraldehyde 3-phosphate (R01068, EC 4.1.2.13). Catalysed by fructose 1,6-bisphosphate aldolase/phosphatase: Marky_0758.
3-Phospho-D-glycerate <=> 3-Phosphonooxypyruvate. 3-Phospho-D-glycerate + NAD+ <=> 3-Phosphonooxypyruvate + NADH + H+ (R01513, EC 1.1.1.95). Catalysed by D-3-phosphoglycerate dehydrogenase / 2-oxoglutarate reductase: Marky_1168.
L-Arogenate => L-Phenylalanine. L-Arogenate <=> L-Phenylalanine + H2O + CO2 (R00691, EC 4.2.1.51). Catalysed by prephenate dehydratase: Marky_1353.
O-Acetyl-L-serine + Hydrogen sulfide => L-Cysteine. O-Acetyl-L-serine + Hydrogen sulfide <=> L-Cysteine + Acetate (R00897, EC 2.5.1.47). Catalysed by cysteine synthase: Marky_0637.
D-Ribose 5-phosphate => 5-Phospho-alpha-D-ribose 1-diphosphate. ATP + D-Ribose 5-phosphate <=> AMP + 5-Phospho-alpha-D-ribose 1-diphosphate (R01049, EC 2.7.6.1). Catalysed by ribose-phosphate pyrophosphokinase: Marky_0395, Marky_0642.
3-Methyl-2-oxobutanoic acid => alpha-Isopropylmalate. alpha-Isopropylmalate + CoA <=> Acetyl-CoA + 3-Methyl-2-oxobutanoic acid + H2O (R01213, EC 2.3.3.13). Catalysed by 2-isopropylmalate synthase: Marky_0959, Marky_0960.
alpha-Isopropylmalate => (2R,3S)-3-Isopropylmalate. (2R,3S)-3-Isopropylmalate <=> alpha-Isopropylmalate (R10170, EC 4.2.1.33). Catalysed by 3-isopropylmalate/(R)-2-methylmalate dehydratase large subunit: Marky_0954; 3-isopropylmalate/(R)-2-methylmalate dehydratase small subunit: Marky_0953.
(2R,3S)-3-Isopropylmalate => 4-Methyl-2-oxopentanoate. (2R,3S)-3-Isopropylmalate + NAD+ <=> 4-Methyl-2-oxopentanoate + CO2 + NADH + H+ (R10052, EC 1.1.1.85). Catalysed by 3-isopropylmalate dehydrogenase: Marky_0952.
L-Aspartate <=> Oxaloacetate. L-Aspartate + 2-Oxoglutarate <=> Oxaloacetate + L-Glutamate (R00355, EC 2.6.1.1). Catalysed by aspartate aminotransferase: Marky_0033.
L-Glutamate => L-Glutamine. ATP + L-Glutamate + Ammonia <=> ADP + Orthophosphate + L-Glutamine (R00253, EC 6.3.1.2). Catalysed by glutamine synthetase: Marky_1019.
L-Threonine <=> Glycine. L-Threonine <=> Glycine + Acetaldehyde (R00751, EC 4.1.2.48). Catalysed by threonine aldolase: Marky_2242.
Glycine <=> L-Serine. 5,10-Methylenetetrahydrofolate + Glycine + H2O <=> Tetrahydrofolate + L-Serine (R00945, EC 2.1.2.1). Catalysed by glycine hydroxymethyltransferase: Marky_0482.
L-Serine => Pyruvate. L-Serine <=> Pyruvate + Ammonia (R00220, EC 4.3.1.17). Catalysed by L-serine dehydratase: Marky_1110, Marky_1123.
(S)-1-Pyrroline-5-carboxylate => L-Proline. L-Proline + NAD+ <=> (S)-1-Pyrroline-5-carboxylate + NADH + H+ (R01248, EC 1.5.1.2). Catalysed by pyrroline-5-carboxylate reductase: Marky_1189.
O-Phospho-L-serine => L-Cysteine. O-Phospho-L-serine + Hydrogen sulfide <=> L-Cysteine + Orthophosphate (R07274, EC 2.5.1.47). Catalysed by cysteine synthase: Marky_0637.
L-Histidinol => L-Histidine. L-Histidinol + 2 NAD+ + H2O <=> L-Histidine + 2 NADH + 2 H+ (R01158, EC 1.1.1.23). Catalysed by histidinol dehydrogenase: Marky_1000.
L-Leucine <=> 4-Methyl-2-oxopentanoate. L-Leucine + 2-Oxoglutarate <=> 4-Methyl-2-oxopentanoate + L-Glutamate (R01090, EC 2.6.1.42). Catalysed by branched-chain amino acid aminotransferase: Marky_2055.

Modules complete in this genome
Valine/isoleucine biosynthesis, pyruvate => valine / 2-oxobutanoate => isoleucine (M00019)
Tryptophan biosynthesis, chorismate => tryptophan (M00023)
Lysine biosynthesis, mediated by LysW, 2-aminoadipate => lysine (M00031)
Citrate cycle, first carbon oxidation, oxaloacetate => 2-oxoglutarate (M00010)
Glycolysis, core module involving three-carbon compounds (M00002)
PRPP biosynthesis, ribose-5P => PRPP (M00005)
Lysine biosynthesis, 2-oxoglutarate => 2-oxoadipate (M00433)
Pentose phosphate pathway, non-oxidative phase, fructose-6P => ribose-5P (M00007)
Proline biosynthesis, glutamate => proline (M00015)
Threonine biosynthesis, aspartate => homoserine => threonine (M00018)
Leucine biosynthesis, 2-oxoisovalerate => 2-oxoisocaproate (M00432)
Arginine biosynthesis, ornithine => arginine (M00844)
